AGORA2 Gardnerella vaginalis 14019 MetR: Glycine, serine, alanine, and threonine metabolism
Organism: Gardnerella vaginalis 14019 MetR
8 reactions and 7 genes.
Reactions are grouped by the subsystem they have in other AGORA2 strains.

1. aspartate kinase, irreversible
   L-aspartate + ATP -> 4-Phospho-L-aspartate + ADP  (cytoplasm)
   Genes: AM507_RS00795 or AM507_RS00800

2. aspartate-semialdehyde dehydrogenase, EC 1.2.1.11
   L-Aspartate 4-semialdehyde + NADP+ + phosphate <-> 4-Phospho-L-aspartate + H+ + NADPH  (cytoplasm)
   Genes: AM507_RS00805

3. homoserine dehydrogenase (NADH), EC 1.1.1.3
   L-homoserine + NAD+ <-> L-Aspartate 4-semialdehyde + H+ + NADH  (cytoplasm)
   Genes: AM507_RS02515

4. homoserine dehydrogenase (NADPH), EC 1.1.1.3
   L-homoserine + NADP+ <-> L-Aspartate 4-semialdehyde + H+ + NADPH  (cytoplasm)
   Genes: AM507_RS02515

5. homoserine kinase, EC 2.7.1.39
   ATP + L-homoserine -> ADP + H+ + O-phosphonato-L-homoserine(2-)  (cytoplasm)
   Genes: AM507_RS02520

6. Threonine Synthase, EC 4.2.3.1
   H2O + O-phosphonato-L-homoserine(2-) -> phosphate + L-threonine  (cytoplasm)
   Genes: AM507_RS04650

7. Phosphoserine Phosphatase (L-Serine), EC 3.1.3.3
   H2O + O-Phospho-L-serine -> phosphate + L-serine  (cytoplasm)
   Genes: AM507_RS04300

8. Glycine Hydroxymethyltransferase, Reversible, EC 2.1.2.1
   L-serine + 5,6,7,8-Tetrahydrofolate <-> Glycine + H2O + 5,10-Methylenetetrahydrofolate  (cytoplasm)